Selenocompound metabolism in Mycoplasmoides pneumoniae M129
Subsystem of 272634.6 (emmamglass/PATHGENN), a genome-scale metabolic model of Mycoplasmoides pneumoniae M129. It holds 3 reactions and 6 genes.
The model file names no subsystems; reactions are grouped by the subsystem or pathway that their identifiers have in BiGG, VMH, KEGG or MetaCyc, so a group may be only a fragment of its pathway.
Gene identifiers with a prefix, such as alus:STSP2_01044, appear to be sequence matches in KEGG and can belong to other species.

1. ATP:selenate adenylyltransferase (rxn23129_c), EC 2.7.7.4
   Selenate + ATP ⇌ PPi + Adenylylselenate  (cytosol)
   Genes: alus:STSP2_01044 or bsym:CIT39_26695 or noa:BKM31_10935 or ppse:BN5_3491

2. Hydrogen selenide:NADP+ oxidoreductase (rxn32752_c), EC 1.8.1.-, 1.8.1.9
   Selenite + 3 NADPH + 4 H+ ⇌ Selenide + 3 H2O + 3 NADP  (cytosol)
   Genes: mkn:MKAN_27165 or mpn:MPN240

3. methaneselenol:NADP+ oxidoreductase (rxn16213_c), EC 1.8.1.9
   Methylselenic acid + 2 NADPH + 3 H+ ⇌ Methaneselenol + 2 H2O + 2 NADP  (cytosol)
   Genes: mkn:MKAN_27165 or mpn:MPN240

Genes: alus:STSP2_01044, bsym:CIT39_26695, noa:BKM31_10935, ppse:BN5_3491, mkn:MKAN_27165, mpn:MPN240